Nucleotide salvage pathway in Geobacillus stearothermophilus ATCC 7953
Subsystem of AGORA 1.03 Geobacillus stearothermophilus ATCC 7953, a genome-scale metabolic model of Geobacillus stearothermophilus ATCC 7953. It holds 4 reactions and 4 genes.

1. Adenine Phosphoribosyltransferase, EC 2.4.2.7, 2.4.2.8
   Adenine + 5-Phospho-alpha-D-ribose 1-diphosphate -> AMP + Diphosphate  (cytosol)
   Genes: g.241233.CDS.1595

2. Guanine Phosphoribosyltransferase, EC 2.4.2.22, 2.4.2.7, 2.4.2.8
   Guanine + 5-Phospho-alpha-D-ribose 1-diphosphate -> GMP + Diphosphate  (cytosol)
   Genes: g.241233.CDS.499

3. Hypoxanthine Phosphoribosyltransferase (Hypoxanthine), EC 2.4.2.8
   Hypoxanthine + 5-Phospho-alpha-D-ribose 1-diphosphate -> IMP + Diphosphate  (cytosol)
   Genes: g.241233.CDS.499

4. uracil phosphoribosyltransferase, EC 2.4.2.9
   5-Phospho-alpha-D-ribose 1-diphosphate + uracil -> Diphosphate + UMP  (cytosol)
   Genes: (g.241233.CDS.1781 or g.241233.CDS.3079) and g.241233.CDS.1781